Model Exported from COBRA Toolbox (emilpaulitz/PCM): MetaCyc:tetrapyrrole biosynthesis I (from glutamate)
Organism: an organism or community that the file does not name
4 reactions and 5 genes.

1. (S)-4-Amino-5-oxopentanoate 4,5-aminomutase (R02272), EC 5.4.3.8
   S-4-Amino-5-oxopentanoate → 5-Aminolevulinate  (chloroplast)
   Genes: ATIshikawa_3G44210 or ATIshikawa_5G61890

2. porphobilinogen synthase (PPBS_h), EC 4.2.1.24
   2 5-Aminolevulinate → 2 H2O, water + H+, proton + Porphobilinogen  (chloroplast)
   Genes: ATIshikawa_1G62370

3. uroporphyrinogen I synthetase d0 (UBIS_h), EC 2.5.1.61
   H2O, water + 4 Porphobilinogen → 4 Ammonia + Hydroxymethylbilane  (chloroplast)
   Genes: ATIshikawa_5G16920

4. URO-synthase_d0 (UROS_h), EC 4.2.1.75
   Hydroxymethylbilane ⇌ H2O, water + Uroporphyrinogen_III  (chloroplast)
   Genes: ATIshikawa_2G25990